# Fructose Metabolism (SMP0440872, PW456916)

Organism: Escherichia coli IAI1
Category: Metabolite Pathway / Metabolic
Propagated by homology from SMP0000930

## Summary
Fructose metabolism begins with the transport of Beta-D-fructofuranose through a fructose PTS permease, resulting in a Beta-D-fructofuranose 1-phosphate. This compound is phosphorylated by an ATP driven 1-phosphofructokinase resulting in a fructose 1,6-biphosphate. This compound can either react with a fructose bisphosphate aldolase class 1 resulting in D-glyceraldehyde 3-phosphate and a dihydroxyacetone phosphate or through a fructose biphosphate aldolase class 2 resulting in a D-glyceraldehyde 3-phosphate. This compound can then either react in a reversible triosephosphate isomerase resulting in a dihydroxyacetone phosphate or react with a phosphate through a NAD dependent Glyceraldehyde 3-phosphate dehydrogenase resulting in a glyceric acid 1,3-biphosphate. This compound is desphosphorylated by a phosphoglycerate kinase resulting in a 3-phosphoglyceric acid.This compound in turn can either react with a 2,3-bisphosphoglycerate-independent phosphoglycerate mutase or a 2,3-bisphosphoglycerate-independent phosphoglycerate mutase resulting in a 2-phospho-D-glyceric acid. This compound interacts with an enolase resulting in a phosphoenolpyruvic acid and water. Phosphoenolpyruvic acid can react either through a AMP driven phosphoenoylpyruvate synthase or a ADP driven pyruvate kinase protein complex resulting in a pyruvic acid. Pyruvic acid reacts with CoA through a NAD driven pyruvate dehydrogenase complex resulting in a carbon dioxide and a Acetyl-CoA which gets incorporated into the TCA cycle pathway.

## References
PMID 1862091, PMID 2990926, PMID 9097039, PMID 2546007, PMID 9278503, PMID 16738553, PMID 8905232, PMID 4942326, PMID 2513001, PMID 16516921, PMID 2674937, PMID 9023191, PMID 9097040, PMID 1981619, PMID 9531482, PMID 2649077